EMBL GEMs Prevotella bergensis DSM 17361: Nucleotide Metabolism
Organism: Prevotella bergensis DSM 17361
4 reactions and 4 genes.
The model file names no subsystems; reactions are grouped by the subsystem or pathway that their identifiers have in BiGG, VMH, KEGG or MetaCyc, so a group may be only a fragment of its pathway.

reaction | equation | compartment | EC | gene rule | PMID
ADK2: Adenylate kinase (Inorganic triphosphate) | AMP + Inorganic triphosphate ⇌ ADP + Diphosphate | cytosol | 2.7.4.3 | WP_007174325.1 | -
CMPDAi: CMP deaminase | CMP + H+ + H2O → Ammonium + UMP | cytosol | 3.5.4.12 | WP_007173985.1 | -
CTPS1: CTP synthase  NH3 | ATP + Ammonium + UTP → ADP + CTP + 2 H+ + Phosphate | cytosol | 6.3.4.2 | WP_007173379.1 | -
MCSNAH: 5-Methylcytosine aminohydrolase | H+ + H2O + 5-Methylcytosine ⇌ Ammonium + Thymine | cytosol | 3.5.4.1 | WP_007174187.1 | -